A KEGG organism pathway
Organism: Arthrobacter sp. Hiyo8 (Prokaryotes > Bacteria > Actinomycetota > Arthrobacter)
The steps and any description are KEGG's general ones. This genome's genes are matched to them by orthology.

Reaction sequence 1
Step 1: L-Aspartate => 4-Phospho-L-aspartate. ATP + L-Aspartate <=> ADP + 4-Phospho-L-aspartate (R00480, EC 2.7.2.4). Catalysed by aspartate kinase: AHiyo8_29350.
Step 2: 4-Phospho-L-aspartate => L-Aspartate 4-semialdehyde. L-Aspartate 4-semialdehyde + Orthophosphate + NADP+ <=> 4-Phospho-L-aspartate + NADPH + H+ (R02291, EC 1.2.1.11). Catalysed by aspartate-semialdehyde dehydrogenase: AHiyo8_50100.
Step 3: L-Aspartate 4-semialdehyde => (2S,4S)-4-Hydroxy-2,3,4,5-tetrahydrodipicolinate. L-Aspartate 4-semialdehyde + Pyruvate <=> (2S,4S)-4-Hydroxy-2,3,4,5-tetrahydrodipicolinate + H2O (R10147, EC 4.3.3.7). Catalysed by 4-hydroxy-tetrahydrodipicolinate synthase: AHiyo8_03110, AHiyo8_05210, AHiyo8_13680.
Step 4: (2S,4S)-4-Hydroxy-2,3,4,5-tetrahydrodipicolinate => 2,3,4,5-Tetrahydrodipicolinate. 2,3,4,5-Tetrahydrodipicolinate + NAD+ + H2O <=> (2S,4S)-4-Hydroxy-2,3,4,5-tetrahydrodipicolinate + NADH + H+ (R04198, EC 1.17.1.8). Catalysed by 4-hydroxy-tetrahydrodipicolinate reductase: AHiyo8_13720, AHiyo8_13730. Alternatively: 2,3,4,5-Tetrahydrodipicolinate + NADP+ + H2O <=> (2S,4S)-4-Hydroxy-2,3,4,5-tetrahydrodipicolinate + NADPH + H+ (R04199, EC 1.17.1.8). Catalysed by 4-hydroxy-tetrahydrodipicolinate reductase: AHiyo8_13720, AHiyo8_13730.
Step 5: 2,3,4,5-Tetrahydrodipicolinate => N-Succinyl-2-L-amino-6-oxoheptanedioate. Succinyl-CoA + 2,3,4,5-Tetrahydrodipicolinate + H2O <=> CoA + N-Succinyl-2-L-amino-6-oxoheptanedioate (R04365, EC 2.3.1.117). Catalysed by 2,3,4,5-tetrahydropyridine-2,6-dicarboxylate N-succinyltransferase: AHiyo8_53340.
Step 6: N-Succinyl-2-L-amino-6-oxoheptanedioate <=> N-Succinyl-LL-2,6-diaminoheptanedioate. N-Succinyl-LL-2,6-diaminoheptanedioate + 2-Oxoglutarate <=> N-Succinyl-2-L-amino-6-oxoheptanedioate + L-Glutamate (R04475, EC 2.6.1.17). Catalysed by acetylornithine/N-succinyldiaminopimelate aminotransferase: AHiyo8_12950, AHiyo8_12960; N-succinyldiaminopimelate aminotransferase: AHiyo8_58280.
Step 7: N-Succinyl-LL-2,6-diaminoheptanedioate => LL-2,6-Diaminoheptanedioate. N-Succinyl-LL-2,6-diaminoheptanedioate + H2O <=> Succinate + LL-2,6-Diaminoheptanedioate (R02734, EC 3.5.1.18). Catalysed by succinyl-diaminopimelate desuccinylase: AHiyo8_53370.
Step 8: LL-2,6-Diaminoheptanedioate <=> meso-2,6-Diaminoheptanedioate (R02735, EC 5.1.1.7). Catalysed by diaminopimelate epimerase: AHiyo8_13480.
Step 9: meso-2,6-Diaminoheptanedioate => L-Lysine. meso-2,6-Diaminoheptanedioate <=> L-Lysine + CO2 (R00451, EC 4.1.1.20). Catalysed by diaminopimelate decarboxylase: AHiyo8_56400.

Further reactions
  2-Oxoadipate <=> L-2-Aminoadipate. L-2-Aminoadipate + 2-Oxoglutarate <=> 2-Oxoadipate + L-Glutamate (R01939, EC 2.6.1.39). Catalysed by 2-aminoadipate transaminase: AHiyo8_37760.
  UDP-N-acetylmuramoyl-L-alanyl-gamma-D-glutamyl-meso-2,6-diaminopimelate => UDP-N-acetylmuramoyl-L-alanyl-D-glutamyl-6-carboxy-L-lysyl-D-alanyl-D-alanine. ATP + UDP-N-acetylmuramoyl-L-alanyl-gamma-D-glutamyl-meso-2,6-diaminopimelate + D-Alanyl-D-alanine <=> ADP + Orthophosphate + UDP-N-acetylmuramoyl-L-alanyl-D-glutamyl-6-carboxy-L-lysyl-D-alanyl-D-alanine (R04617, EC 6.3.2.10). Catalysed by UDP-N-acetylmuramoyl-tripeptide--D-alanyl-D-alanine ligase: AHiyo8_11920.
  L-Homoserine <=> L-Aspartate 4-semialdehyde. L-Homoserine + NAD+ <=> L-Aspartate 4-semialdehyde + NADH + H+ (R01773, EC 1.1.1.3). Catalysed by homoserine dehydrogenase: AHiyo8_32640, AHiyo8_56410.
  L-Homoserine <=> L-Aspartate 4-semialdehyde. L-Homoserine + NADP+ <=> L-Aspartate 4-semialdehyde + NADPH + H+ (R01775, EC 1.1.1.3). Catalysed by homoserine dehydrogenase: AHiyo8_32640, AHiyo8_56410.

This pathway is Lysine biosynthesis - Arthrobacter sp. Hiyo8.
KEGG pathway arh00300
Class: Metabolism > Amino acid metabolism

Modules complete in this genome
  Lysine biosynthesis, succinyl-DAP pathway, aspartate => lysine (M00016)
